One subsystem of PS_utrecht_gapfilled_RCH2-D-Mannitol (NJPBioInfoProjects/bf768_final_project_psimiae_database), a genome-scale metabolic model of an organism or community that the file does not name: 7 reactions and 2 genes.
The model file names no subsystems; reactions are grouped by the subsystem or pathway that their identifiers have in BiGG, VMH, KEGG or MetaCyc, so a group may be only a fragment of its pathway.

1. L-serine ammonia-lyase, EC 4.3.1.17, 4.3.1.19
   L-Serine → NH3 + Pyruvate  (cytosol)
   Genes: PS417_27010

2. D-Glycerate:NAD+ 2-oxidoreductase, EC 1.1.1.29, 1.1.1.81, 1.1.1.26
   NAD + Glycerate ⇌ NADH + H+ + Hydroxypyruvate  (cytosol)
   Genes: PS417_04530

3. ATP:L-aspartate 4-phosphotransferase, EC 2.7.2.4
   L-Aspartate + ATP → ADP + 4-Phospho-L-aspartate  (cytosol)

4. L-Aspartate-4-semialdehyde:NADP+ oxidoreductase (phosphorylating), EC 1.2.1.11
   4-Phospho-L-aspartate + NADPH + H+ → NADP + L-Aspartate4-semialdehyde + Phosphate  (cytosol)

5. L-threonine ammonia-lyase (2-oxobutanoate-forming), EC 4.3.1.19
   L-Threonine → 2-Oxobutyrate + NH3  (cytosol)

6. 5,10-Methylenetetrahydrofolate:glycine hydroxymethyltransferase, EC 2.1.2.1
   Tetrahydrofolate + L-Serine → Glycine + H2O + 5-10-Methylenetetrahydrofolate  (cytosol)

7. Succinyl-CoA:glycine C-succinyl-transferase(decarboxylating), EC 2.3.1.37
   Glycine + H+ + Succinyl-CoA → CoA + 5-Aminolevulinate + CO2  (cytosol)

Genes: PS417_27010, PS417_04530

Subsystem: Glycine, serine and threonine metabolism